One subsystem of 209053.3 (emmamglass/ProbioticsAndWomensHealth), a genome-scale metabolic model of Capnocytophaga sp. ChDC OS43: 6 reactions and 5 genes.
The model file names no subsystems; reactions are grouped by the subsystem or pathway that their identifiers have in BiGG, VMH, KEGG or MetaCyc, so a group may be only a fragment of its pathway.
Gene identifiers with a prefix, such as nko:Niako_1317, appear to be sequence matches in KEGG and can belong to other species.

1. Pimelyl-[Acyl-Carrier Protein] Methyl Ester Hydrolase, EC 3.1.1.85
   O-[S-(6-methoxycarbonylhexanoyl)pantetheine-4'-phosphoryl]-L-serine(1-) residue + H2O ⇌ 7-Hydroxy-7-oxoheptanoyl-[acyl-carrier protein] + Methanol  (cytosol)
   Genes: nko:Niako_1317

2. Biotin:CoA ligase (AMP-forming), EC 6.2.1.11, 6.3.4.10, 6.3.4.11
   BIOT + ATP → Biotinyl-5-AMP + PPi  (cytosol)
   Genes: capn:CBG49_08210

3. Biotinyl-5'-AMP:apo-[carboxylase] ligase (AMP-forming), EC 6.3.4.10, 6.3.4.11, 6.3.4.15
   Apo-[carboxylase] + Biotinyl-5-AMP ⇌ Holo-[carboxylase] + AMP + 2 H+  (cytosol)
   Genes: capn:CBG49_08210

4. 6-Carboxyhexanoyl-Coa:L-Alanine C-Carboxyhexanoyltransferase (Decarboxylating), EC 2.3.1.47
   Pimeloyl-CoA + L-Alanine + H+ ⇌ 8-Amino-7-oxononanoate + CoA + CO2  (cytosol)
   Genes: capn:CBG49_06670

5. 7,8-diaminonanoate transaminase, EC 2.6.1.62
   8-Amino-7-oxononanoate + S-Adenosyl-L-methionine ⇌ S-Adenosyl-4-methylthio-2-oxobutanoate + 7-8-Diaminononanoate  (cytosol)
   Genes: capn:CBG49_10330

6. 7,8-Diaminononanoate:carbon-dioxide cyclo-ligase, EC 6.3.3.3
   7-8-Diaminononanoate + ATP + CO2 → Dethiobiotin + ADP + Phosphate + 3 H+  (cytosol)
   Genes: capn:CBG49_07770

Genes: nko:Niako_1317, capn:CBG49_07770, capn:CBG49_10330, capn:CBG49_08210, capn:CBG49_06670

Subsystem: Biotin metabolism